1122984.13 (emmamglass/PATHGENN): Transport
Organism: Prevotella intermedia ATCC 25611 = DSM 20706
32 reactions.
The model file names no subsystems; reactions are grouped by the subsystem or pathway that their identifiers have in BiGG, VMH, KEGG or MetaCyc, so a group may be only a fragment of its pathway.

reaction | equation | compartment | EC | gene rule | PMID
rxn05245_c: Trans-Rxnbwi-115362.Ce.Maizeexp.Val_Val | L-Valine [extracellular] → L-Valine [cytosol] | several | - | - | -
rxn05222_c: tryptophan uptake | L-Tryptophan [extracellular] → L-Tryptophan [cytosol] | several | - | - | -
rxn29888_c: Folate Transport (Plasma Membrane) | Folate [extracellular] → Folate [cytosol] | several | - | - | -
COG3601_c: Pyridoxine active transporter | Pyridoxol [extracellular] + H2O [cytosol] + ATP [cytosol] → Pyridoxol [cytosol] + ADP [cytosol] + Phosphate [cytosol] + H+ [cytosol] | several | - | - | -
rxn05616_c: magnesium transport in/out via permease (no H+) | Mg [extracellular] → Mg [cytosol] | several | 1.A.35.-.- | - | -
rxn08721_c: L-histidine transport via diffusion (extracellular to periplasm) | L-Histidine [extracellular] → L-Histidine [cytosol] | several | - | - | -
rxn08747_c: L-isoleucine transport via diffusion (extracellular to periplasm) | L-Isoleucine [extracellular] → L-Isoleucine [cytosol] | several | - | - | -
rxn08738_c: Hypoxanthine transport (periplasm) | HYXN [extracellular] → HYXN [cytosol] | several | - | - | -
rxn08786_c: L-leucine transport via diffusion (extracellular to periplasm) | L-Leucine [extracellular] → L-Leucine [cytosol] | several | - | - | -
rxn29122_c: TRANS-RXN0-240.cp | BIOT [extracellular] → BIOT [cytosol] | several | - | - | -
rxn08947_c: manganese transport in via permease (no H+) | Mn2+ [extracellular] → Mn2+ [cytosol] | several | - | - | -
rxn08241_c: cobalt (Co+2) transport via diffusion (extracellular to periplasm) | Co2+ [extracellular] → Co2+ [cytosol] | several | - | - | -
rxn09307_c: L-threonine transport via diffusion (extracellular to periplasm) | L-Threonine [extracellular] → L-Threonine [cytosol] | several | - | - | -
rxn05206_c: Potassium uptake | K+ [extracellular] → K+ [cytosol] | several | 1.A.1.-.- | - | -
rxn05224_c: Riboflavin permease | Riboflavin [extracellular] → Riboflavin [cytosol] | several | - | - | -
rxn10867_c: Nicotinamide Transport | Nicotinamide [extracellular] → Nicotinamide [cytosol] | several | - | - | -
rxn08284_c: L-cysteine transport via diffusion (extracellular to periplasm) | L-Cysteine [extracellular] → L-Cysteine [cytosol] | several | - | - | -
rxn08186_c: calcium (Ca+2) transport via diffusion (extracellular to periplasm) | Ca2+ [extracellular] → Ca2+ [cytosol] | several | - | - | -
rxn08155_c: L-arginine transport via diffusion (extracellular to periplasm) | L-Arginine [extracellular] → L-Arginine [cytosol] | several | - | - | -
rxn32502_c: - | L-Proline [extracellular] + L-Glutamate [extracellular] → L-Glutamate [cytosol] + L-Proline [cytosol] | several | - | - | -
rxn09339_c: L-tyrosine transport via diffusion (extracellular to periplasm) | L-Tyrosine [extracellular] → L-Tyrosine [cytosol] | several | - | - | -
rxn08234_c: chloride (Cl-1) transport via diffusion (extracellular to periplasm) | Cl- [extracellular] → Cl- [cytosol] | several | - | - | -
rxn08920_c: L-methionine transport via diffusion (extracellular to periplasm) | L-Methionine [extracellular] → L-Methionine [cytosol] | several | - | - | -
rxn08856_c: L-lysine transport via diffusion (extracellular to periplasm) | L-Lysine [extracellular] → L-Lysine [cytosol] | several | - | - | -
rxn09121_c: phosphate transport via diffusion (extracellular to periplasm) | Phosphate [extracellular] → Phosphate [cytosol] | several | - | - | -
rxn08625_c: L-glutamine transport via diffusion (extracellular to periplasm) | L-Glutamine [extracellular] → L-Glutamine [cytosol] | several | - | - | -
rxn05220_c: Trans-Rxnbwi-115362.Ce.Maizeexp.Asn_Asn | L-Asparagine [extracellular] → L-Asparagine [cytosol] | several | - | - | -
rxn09247_c: L-serine via sodium symport (periplasm) | L-Serine [extracellular] + Na+ [extracellular] → L-Serine [cytosol] + Na+ [cytosol] | several | - | - | -
rxn09118_c: L-phenylalanine transport via diffusion (extracellular to periplasm) | L-Phenylalanine [extracellular] → L-Phenylalanine [cytosol] | several | - | - | -
rxn08617_c: glucose transport via diffusion (extracellular to periplasm) | D-Glucose [extracellular] → D-Glucose [cytosol] | several | - | - | -
rxn08661_c: glycine transport in via sodium symport (periplasm) | Glycine [extracellular] + Na+ [extracellular] → Glycine [cytosol] + Na+ [cytosol] | several | - | - | -
rxn34357_c: Aspartate:Na+ symporter | L-Aspartate [extracellular] + Na+ [extracellular] → L-Aspartate [cytosol] + Na+ [cytosol] | several | - | - | -